Pathway: Fructose and mannose metabolism - Amycolatopsis sp. EV170708-02-1
KEGG pathway amye00051
Organism: Amycolatopsis sp. EV170708-02-1 (Prokaryotes > Bacteria > Actinomycetota > Amycolatopsis)
Genes are placed on KEGG's reference pathway by orthology. The organism may not use every step.
Class: Metabolism > Carbohydrate metabolism

[GDP-Man biosynthesis, Fru-6P => GDP-Man (module M01000, partly present)]
Step 1: D-Fructose 6-phosphate <=> D-Mannose 6-phosphate. D-Mannose 6-phosphate <=> D-Fructose 6-phosphate (R00772, EC 5.3.1.8). Catalysed by mannose-6-phosphate isomerase: manA (MJQ72_15515), MJQ72_17830.
Step 2: D-Mannose 6-phosphate <=> D-Mannose 1-phosphate (R01818, EC 5.4.2.8). Catalysed by phosphomannomutase: MJQ72_15500, MJQ72_37015.
Step 3: D-Mannose 1-phosphate => GDP-mannose. Reaction R00885. No gene is listed for this step.

[Further reactions]
* D-Fructose => D-Fructose 6-phosphate. ATP + D-Fructose <=> ADP + D-Fructose 6-phosphate (R00760, EC 2.7.1.4). Catalysed by fructokinase: MJQ72_13660.
* D-Fructose 6-phosphate => D-Fructose 1,6-bisphosphate. ATP + D-Fructose 6-phosphate <=> ADP + D-Fructose 1,6-bisphosphate (R00756, EC 2.7.1.11). Catalysed by ATP-dependent phosphofructokinase / diphosphate-dependent phosphofructokinase: MJQ72_04725.
* D-Fructose 1,6-bisphosphate => D-Fructose 6-phosphate. D-Fructose 1,6-bisphosphate + H2O <=> D-Fructose 6-phosphate + Orthophosphate (R00762, EC 3.1.3.11). Catalysed by fructose-1,6-bisphosphatase II: glpX (MJQ72_15230).
* D-Fructose 6-phosphate <=> D-Fructose 1,6-bisphosphate. Diphosphate + D-Fructose 6-phosphate <=> Orthophosphate + D-Fructose 1,6-bisphosphate (R00764, EC 2.7.1.90). Catalysed by ATP-dependent phosphofructokinase / diphosphate-dependent phosphofructokinase: MJQ72_04725.
* D-Fructose 1,6-bisphosphate <=> D-Glyceraldehyde 3-phosphate. D-Fructose 1,6-bisphosphate <=> Glycerone phosphate + D-Glyceraldehyde 3-phosphate (R01068, EC 4.1.2.13). Catalysed by fructose-bisphosphate aldolase, class II: MJQ72_24385, fbaA (MJQ72_43230).
* D-Glyceraldehyde 3-phosphate <=> Glycerone phosphate (R01015, EC 5.3.1.1). Catalysed by triosephosphate isomerase (TIM): tpiA (MJQ72_02800).
* D-Fructose 1-phosphate <=> Glycerone phosphate + D-Glyceraldehyde (R02568, EC 4.1.2.13). Catalysed by fructose-bisphosphate aldolase, class II: MJQ72_24385, fbaA.
* D-Fructose 1-phosphate => D-Fructose 1,6-bisphosphate. ATP + D-Fructose 1-phosphate <=> ADP + D-Fructose 1,6-bisphosphate (R13203, EC 2.7.1.56). Catalysed by 1-phosphofructokinase: MJQ72_20345.
* GDP-mannose => GDP-D-mannuronate. GDP-mannose + H2O + 2 NAD+ <=> GDP-D-mannuronate + 2 NADH + 2 H+ (R00880, EC 1.1.1.132). Catalysed by GDP-mannose 6-dehydrogenase: MJQ72_38830.
* 1,4-beta-D-Mannan => D-Mannose. 1,4-beta-D-Mannan + (n-1) H2O <=> n D-Mannose (R01332, EC 3.2.1.78). Catalysed by mannan endo-1,4-beta-mannosidase: MJQ72_12450.
* alpha-D-Glucose <=> D-Fructose (R00878, EC 5.3.1.5). Catalysed by xylose isomerase: xylA (MJQ72_07295).
* D-Sorbitol => alpha-D-Glucose. D-Sorbitol + Oxygen <=> alpha-D-Glucose + Hydrogen peroxide (R11620, EC 1.1.3.41). Catalysed by alditol oxidase: MJQ72_10690.
* L-Fuculose 1-phosphate => (S)-Lactaldehyde + Glycerone phosphate. L-Fuculose 1-phosphate <=> Glycerone phosphate + (S)-Lactaldehyde (R02262, EC 4.1.2.17). Catalysed by L-fuculose-phosphate aldolase: MJQ72_12220.
* D-Allose 6-phosphate <=> D-Allulose 6-phosphate (R09030, EC 5.3.1.6). Catalysed by ribose 5-phosphate isomerase B: MJQ72_12205, MJQ72_17520, MJQ72_31430.
* L-Fucose => L-Fucono-1,5-lactone. L-Fucose + NAD+ <=> L-Fucono-1,5-lactone + NADH + H+ (R08926, EC 1.1.1.122). Catalysed by D-threo-aldose 1-dehydrogenase: MJQ72_01185, MJQ72_29530.
* L-Fucono-1,5-lactone => L-Fuconate. L-Fucono-1,5-lactone + H2O <=> L-Fuconate (R10689, EC 3.1.1.120). Catalysed by L-fucono-1,5-lactonase: MJQ72_29525.
* L-Fuconate => 2-Dehydro-3-deoxy-L-fuconate. L-Fuconate <=> 2-Dehydro-3-deoxy-L-fuconate + H2O (R03688, EC 4.2.1.68). Catalysed by L-fuconate dehydratase: MJQ72_29565.
* Mannitol => D-Mannitol 1-phosphate. Protein N(pi)-phospho-L-histidine + Mannitol <=> Protein histidine + D-Mannitol 1-phosphate (R02704, EC 2.7.1.197). Catalysed by mannitol PTS system EIIA component: MJQ72_20360; mannitol PTS system EIICBA or EIICB component: MJQ72_20350.
